One subsystem of iJO1366_heterologous (zakandrewking/hindsight), a genome-scale metabolic model of Escherichia coli str. K-12 substr. MG1655: 12 reactions and 15 genes.

reaction | equation | compartment | EC | gene rule | PMID
Glucose 6-phosphate dehydrogenase | D-Glucose 6-phosphate + Nicotinamide adenine dinucleotide phosphate <-> 6-phospho-D-glucono-1,5-lactone + Nicotinamide adenine dinucleotide phosphate - reduced + H+ | cytosol | 1.1.1.363, 1.1.1.49 | zwf | -
6-phosphogluconolactonase | H2O + 6-phospho-D-glucono-1,5-lactone -> 6-Phospho-D-gluconate + H+ | cytosol | 3.1.1.31 | pgl | -
6-phosphogluconate dehydratase | 6-Phospho-D-gluconate -> H2O + 2-Dehydro-3-deoxy-D-gluconate 6-phosphate | cytosol | 4.2.1.12 | edd | -
2-dehydro-3-deoxy-phosphogluconate aldolase | 2-Dehydro-3-deoxy-D-gluconate 6-phosphate -> Pyruvate + Glyceraldehyde 3-phosphate | cytosol | 4.1.2.14, 4.1.2.55 | eda | -
Transaldolase | Sedoheptulose 7-phosphate + Glyceraldehyde 3-phosphate <-> D-Erythrose 4-phosphate + D-Fructose 6-phosphate | cytosol | 2.2.1.2 | talA or talB | -
Sedoheptulose 1,7-bisphosphate D-glyceraldehyde-3-phosphate-lyase | Sedoheptulose 1,7-bisphosphate <-> D-Erythrose 4-phosphate + Dihydroxyacetone phosphate | cytosol | 4.1.2, 4.1.2.13 | fbaA | -
Transketolase | D-Erythrose 4-phosphate + D-Xylulose 5-phosphate <-> Glyceraldehyde 3-phosphate + D-Fructose 6-phosphate | cytosol | 2.2.1.1 | tktA or tktB | -
Transketolase | Alpha-D-Ribose 5-phosphate + D-Xylulose 5-phosphate <-> Glyceraldehyde 3-phosphate + Sedoheptulose 7-phosphate | cytosol | 2.2.1.1 | tktA or tktB | -
Phosphofructokinase (s7p) | ATP + Sedoheptulose 7-phosphate -> ADP + Sedoheptulose 1,7-bisphosphate + H+ | cytosol | 2.7.1, 2.7.1.11 | pfkA | -
Phosphogluconate dehydrogenase | 6-Phospho-D-gluconate + Nicotinamide adenine dinucleotide phosphate -> CO2 + Nicotinamide adenine dinucleotide phosphate - reduced + D-Ribulose 5-phosphate | cytosol | 1.1.1.351, 1.1.1.44 | gnd | -
Ribulose 5-phosphate 3-epimerase | D-Ribulose 5-phosphate <-> D-Xylulose 5-phosphate | cytosol | 5.1.3.1 | sgcE or rpe | -
Ribose-5-phosphate isomerase | Alpha-D-Ribose 5-phosphate <-> D-Ribulose 5-phosphate | cytosol | 5.3.1.6 | rpiA or rpiB | -

Genes: eda, edd, fbaA, zwf, gnd, pfkA, pgl, sgcE, rpe, rpiA, rpiB, talA, talB, tktA, tktB

Subsystem: Pentose Phosphate Pathway